A KEGG organism pathway
Organism: Ralstonia solanacearum PSI07 (Prokaryotes > Bacteria > Betaproteobacteria > Ralstonia) (part 3 of 10)
The steps and any description are KEGG's general ones. This genome's genes are matched to them by orthology.

## Reaction sequence 17
8) 5-Methoxy-2-methyl-3-(all-trans-polyprenyl)benzene-1,4-diol <=> 3-Demethylubiquinol. 5-Methoxy-2-methyl-3-(all-trans-polyprenyl)benzene-1,4-diol + Prephenate + Acceptor <=> 3-Demethylubiquinol + Phenylpyruvate + CO2 + Reduced acceptor (R13441, EC 1.97.1.15). Catalysed by 2-(all-trans-polyprenyl)phenol 6-hydroxylase (prephenate) UbiU: RPSI07_mp1520; 2-(all-trans-polyprenyl)phenol 6-hydroxylase (prephenate) UbiV: RPSI07_mp1519.
9) 3-Demethylubiquinol <=> Ubiquinol. S-Adenosyl-L-methionine + 3-Demethylubiquinol <=> S-Adenosyl-L-homocysteine + Ubiquinol (R12657, EC 2.1.1.64). Catalysed by 2-polyprenyl-6-hydroxyphenyl methylase / 3-demethylubiquinone-9 3-methyltransferase: ubiG.

## Reaction sequence 18
1) GTP <=> Formamidopyrimidine nucleoside triphosphate. Reaction R00428 (RPSI07_1202), as in step 1 of reaction sequence 3.
2) Formamidopyrimidine nucleoside triphosphate <=> 2,5-Diaminopyrimidine nucleoside triphosphate. Reaction R05046 (RPSI07_1202), as in step 2 of reaction sequence 3.
3) 2,5-Diaminopyrimidine nucleoside triphosphate <=> 2,5-Diamino-6-(5'-triphosphoryl-3',4'-trihydroxy-2'-oxopentyl)-amino-4-oxopyrimidine. Reaction R05048 (RPSI07_1202), as in step 3 of reaction sequence 3.
4) 2,5-Diamino-6-(5'-triphosphoryl-3',4'-trihydroxy-2'-oxopentyl)-amino-4-oxopyrimidine <=> 7,8-Dihydroneopterin 3'-triphosphate. Reaction R04639 (RPSI07_1202), as in step 4 of reaction sequence 3.
5) 7,8-Dihydroneopterin 3'-triphosphate <=> 6-Carboxy-5,6,7,8-tetrahydropterin. 7,8-Dihydroneopterin 3'-triphosphate + H2O <=> 6-Carboxy-5,6,7,8-tetrahydropterin + Acetaldehyde + Triphosphate (R09959, EC 4.1.2.50). Catalysed by 6-pyruvoyltetrahydropterin/6-carboxytetrahydropterin synthase: RPSI07_1919.
6) 6-Carboxy-5,6,7,8-tetrahydropterin <=> 7-Carboxy-7-carbaguanine. 6-Carboxy-5,6,7,8-tetrahydropterin <=> 7-Carboxy-7-carbaguanine + Ammonia (R10002, EC 4.3.99.3). Catalysed by 7-carboxy-7-deazaguanine synthase: RPSI07_1920.
7) 7-Carboxy-7-carbaguanine <=> 7-Cyano-7-carbaguanine. 2 ATP + Ammonia + 7-Carboxy-7-carbaguanine <=> 2 AMP + 2 Diphosphate + 7-Cyano-7-carbaguanine (R09978, EC 6.3.4.20). Catalysed by 7-cyano-7-deazaguanine synthase: queC (RPSI07_2600).
8) 7-Cyano-7-carbaguanine <=> 7-Aminomethyl-7-carbaguanine. 7-Aminomethyl-7-carbaguanine + 2 NADP+ <=> 7-Cyano-7-carbaguanine + 2 NADPH + 2 H+ (R07605, EC 1.7.1.13). Catalysed by 7-cyano-7-deazaguanine reductase: queF (RPSI07_2920).

## Reaction sequence 19
1) Phosphoenolpyruvate + D-Erythrose 4-phosphate <=> 2-Dehydro-3-deoxy-D-arabino-heptonate 7-phosphate. Phosphoenolpyruvate + D-Erythrose 4-phosphate + H2O <=> 2-Dehydro-3-deoxy-D-arabino-heptonate 7-phosphate + Orthophosphate (R01826, EC 2.5.1.54). Catalysed by 3-deoxy-7-phosphoheptulonate synthase: aroG (RPSI07_0856), aroG (RPSI07_2598).
2) 2-Dehydro-3-deoxy-D-arabino-heptonate 7-phosphate <=> 3-Dehydroquinate. 2-Dehydro-3-deoxy-D-arabino-heptonate 7-phosphate <=> 3-Dehydroquinate + Orthophosphate (R03083, EC 4.2.3.4). Catalysed by 3-dehydroquinate synthase: aroB (RPSI07_0529).
3) 3-Dehydroquinate <=> 3-Dehydroshikimate. 3-Dehydroquinate <=> 3-Dehydroshikimate + H2O (R03084, EC 4.2.1.10). Catalysed by 3-dehydroquinate dehydratase II: aroQ (RPSI07_0724), aroQ (RPSI07_mp1385).
4) 3-Dehydroshikimate <=> Shikimate. Shikimate + NADP+ <=> 3-Dehydroshikimate + NADPH + H+ (R02413, EC 1.1.1.25). Catalysed by shikimate dehydrogenase: aroE (RPSI07_0732).
5) Shikimate <=> Shikimate 3-phosphate. ATP + Shikimate <=> ADP + Shikimate 3-phosphate (R02412, EC 2.7.1.71). Catalysed by shikimate kinase: aroK (RPSI07_0528).
6) Shikimate 3-phosphate <=> 5-O-(1-Carboxyvinyl)-3-phosphoshikimate. Phosphoenolpyruvate + Shikimate 3-phosphate <=> Orthophosphate + 5-O-(1-Carboxyvinyl)-3-phosphoshikimate (R03460, EC 2.5.1.19). Catalysed by 3-phosphoshikimate 1-carboxyvinyltransferase: aroA (RPSI07_2477).
7) 5-O-(1-Carboxyvinyl)-3-phosphoshikimate <=> Chorismate. 5-O-(1-Carboxyvinyl)-3-phosphoshikimate <=> Chorismate + Orthophosphate (R01714, EC 4.2.3.5). Catalysed by chorismate synthase: aroC (RPSI07_1655).

## Reaction sequence 20
1) L-Aspartate <=> Iminoaspartate. L-Aspartate + Oxygen <=> Iminoaspartate + Hydrogen peroxide (R00481, EC 1.4.3.16). Catalysed by L-aspartate oxidase: nadB (RPSI07_1027), nadB (RPSI07_mp1299). Alternatively: L-Aspartate + NAD+ <=> Iminoaspartate + NADH + H+ (R07410, EC 1.4.1.21). Catalysed by aspartate dehydrogenase: nadX (RPSI07_mp0621). Alternatively: L-Aspartate + NADP+ <=> Iminoaspartate + NADPH + H+ (R07407, EC 1.4.1.21). Catalysed by aspartate dehydrogenase: nadX.
2) Iminoaspartate <=> Quinolinate. Quinolinate + 2 H2O + Orthophosphate <=> Iminoaspartate + Glycerone phosphate (R04292, EC 2.5.1.72). Catalysed by quinolinate synthase: nadA (RPSI07_1025).
3) Quinolinate <=> Nicotinate D-ribonucleotide. Nicotinate D-ribonucleotide + Diphosphate + CO2 <=> Quinolinate + 5-Phospho-alpha-D-ribose 1-diphosphate (R03348, EC 2.4.2.19). Catalysed by nicotinate-nucleotide pyrophosphorylase (carboxylating): nadC (RPSI07_1026).
4) Nicotinate D-ribonucleotide <=> Deamino-NAD+. ATP + Nicotinate D-ribonucleotide <=> Diphosphate + Deamino-NAD+ (R03005, EC 2.7.7.1, 2.7.7.18). Catalysed by nicotinate-nucleotide adenylyltransferase: nadD (RPSI07_1230); bifunctional NMN adenylyltransferase/nudix hydrolase: RPSI07_mp0779.
5) Deamino-NAD+ <=> NAD+. ATP + Deamino-NAD+ + L-Glutamine + H2O <=> AMP + Diphosphate + NAD+ + L-Glutamate (R00257, EC 6.3.5.1). Catalysed by NAD+ synthase (glutamine-hydrolysing): RPSI07_1127.

## Reaction sequence 21
1) D-Fructose 6-phosphate <=> D-Glucosamine 6-phosphate. L-Glutamine + D-Fructose 6-phosphate <=> L-Glutamate + D-Glucosamine 6-phosphate (R00768, EC 2.6.1.16). Catalysed by glutamine---fructose-6-phosphate transaminase (isomerizing): glmS (RPSI07_3202).
2) D-Glucosamine 6-phosphate <=> alpha-D-Glucosamine 1-phosphate. alpha-D-Glucosamine 1-phosphate <=> D-Glucosamine 6-phosphate (R02060, EC 5.4.2.10). Catalysed by phosphoglucosamine mutase: glmM (RPSI07_1569).
3) alpha-D-Glucosamine 1-phosphate <=> N-Acetyl-alpha-D-glucosamine 1-phosphate. Acetyl-CoA + alpha-D-Glucosamine 1-phosphate <=> CoA + N-Acetyl-alpha-D-glucosamine 1-phosphate (R05332, EC 2.3.1.157). Catalysed by bifunctional UDP-N-acetylglucosamine pyrophosphorylase / glucosamine-1-phosphate N-acetyltransferase: glmU (RPSI07_3203).
4) N-Acetyl-alpha-D-glucosamine 1-phosphate <=> UDP-N-acetyl-alpha-D-glucosamine. UTP + N-Acetyl-alpha-D-glucosamine 1-phosphate <=> Diphosphate + UDP-N-acetyl-alpha-D-glucosamine (R00416, EC 2.7.7.23). Catalysed by bifunctional UDP-N-acetylglucosamine pyrophosphorylase / glucosamine-1-phosphate N-acetyltransferase: glmU.
5) UDP-N-acetyl-alpha-D-glucosamine <=> UDP-N-acetyl-3-(1-carboxyvinyl)-D-glucosamine. Phosphoenolpyruvate + UDP-N-acetyl-alpha-D-glucosamine <=> UDP-N-acetyl-3-(1-carboxyvinyl)-D-glucosamine + Orthophosphate (R00660, EC 2.5.1.7). Catalysed by UDP-N-acetylglucosamine 1-carboxyvinyltransferase: murA (RPSI07_0545).
6) UDP-N-acetyl-3-(1-carboxyvinyl)-D-glucosamine <=> UDP-N-acetylmuramate. UDP-N-acetylmuramate + NAD+ <=> UDP-N-acetyl-3-(1-carboxyvinyl)-D-glucosamine + NADH + H+ (R03191, EC 1.3.1.98). Catalysed by UDP-N-acetylmuramate dehydrogenase: murB (RPSI07_0917). Alternatively: UDP-N-acetylmuramate + NADP+ <=> UDP-N-acetyl-3-(1-carboxyvinyl)-D-glucosamine + NADPH + H+ (R03192, EC 1.3.1.98). Catalysed by UDP-N-acetylmuramate dehydrogenase: murB.

## Reaction sequence 22
1) Chorismate <=> Anthranilate. Chorismate + Ammonia <=> Anthranilate + Pyruvate + H2O (R00985, EC 4.1.3.27). Catalysed by anthranilate synthase component I: trpE (RPSI07_0623); anthranilate synthase component II: trpG (RPSI07_0622). Alternatively: Chorismate + L-Glutamine <=> Anthranilate + Pyruvate + L-Glutamate (R00986, EC 4.1.3.27). Catalysed by anthranilate synthase component I: trpE; anthranilate synthase component II: trpG.
2) Anthranilate <=> N-(5-Phospho-D-ribosyl)anthranilate. N-(5-Phospho-D-ribosyl)anthranilate + Diphosphate <=> Anthranilate + 5-Phospho-alpha-D-ribose 1-diphosphate (R01073, EC 2.4.2.18). Catalysed by anthranilate phosphoribosyltransferase: trpD (RPSI07_0620), trpD (RPSI07_mp0582).
3) N-(5-Phospho-D-ribosyl)anthranilate <=> 1-(2-Carboxyphenylamino)-1-deoxy-D-ribulose 5-phosphate (R03509, EC 5.3.1.24). Catalysed by phosphoribosylanthranilate isomerase: trpF (RPSI07_1445).
4) 1-(2-Carboxyphenylamino)-1-deoxy-D-ribulose 5-phosphate <=> Indoleglycerol phosphate. 1-(2-Carboxyphenylamino)-1-deoxy-D-ribulose 5-phosphate <=> Indoleglycerol phosphate + CO2 + H2O (R03508, EC 4.1.1.48). Catalysed by indole-3-glycerol phosphate synthase: trpC (RPSI07_0619), trpC (RPSI07_mp0581).
5) Indoleglycerol phosphate <=> L-Tryptophan. L-Serine + Indoleglycerol phosphate <=> L-Tryptophan + D-Glyceraldehyde 3-phosphate + H2O (R02722, EC 4.2.1.20). Catalysed by tryptophan synthase alpha chain: trpA (RPSI07_1448); tryptophan synthase beta chain: trpB (RPSI07_1446).

## Reaction sequence 23
1) L-Glutamate <=> N-Acetyl-L-glutamate. Acetyl-CoA + L-Glutamate <=> CoA + N-Acetyl-L-glutamate (R00259, EC 2.3.1.1). Catalysed by amino-acid N-acetyltransferase: RPSI07_mp0105; glutamate N-acetyltransferase / amino-acid N-acetyltransferase: argJ (RPSI07_0674); amino-acid N-acetyltransferase: argA (RPSI07_2115).
2) N-Acetyl-L-glutamate <=> N-Acetyl-L-glutamate 5-phosphate. ATP + N-Acetyl-L-glutamate <=> ADP + N-Acetyl-L-glutamate 5-phosphate (R02649, EC 2.7.2.8). Catalysed by acetylglutamate kinase: argB (RPSI07_3346).
3) N-Acetyl-L-glutamate 5-phosphate <=> N-Acetyl-L-glutamate 5-semialdehyde. N-Acetyl-L-glutamate 5-semialdehyde + Orthophosphate + NADP+ <=> N-Acetyl-L-glutamate 5-phosphate + NADPH + H+ (R03443, EC 1.2.1.38). Catalysed by N-acetyl-gamma-glutamyl-phosphate reductase: argC (RPSI07_3239), argC (RPSI07_mp0721).
4) N-Acetyl-L-glutamate 5-semialdehyde <=> N-Acetylornithine. N-Acetylornithine + 2-Oxoglutarate <=> N-Acetyl-L-glutamate 5-semialdehyde + L-Glutamate (R02283, EC 2.6.1.11). Catalysed by acetylornithine/N-succinyldiaminopimelate aminotransferase: argD.
5) N-Acetylornithine <=> L-Ornithine. N-Acetylornithine + H2O <=> Acetate + L-Ornithine (R00669, EC 3.5.1.16). Catalysed by acetylornithine deacetylase: argE (RPSI07_0640), argE (RPSI07_1734). Alternatively: N-Acetylornithine + L-Glutamate <=> L-Ornithine + N-Acetyl-L-glutamate (R02282, EC 2.3.1.35). Catalysed by glutamate N-acetyltransferase / amino-acid N-acetyltransferase: argJ.

## Reaction sequence 24
1) Uracil <=> 5,6-Dihydrouracil. 5,6-Dihydrouracil + NAD+ <=> Uracil + NADH + H+ (R00977, EC 1.3.1.1). Catalysed by dihydropyrimidine dehydrogenase (NAD+) subunit PreT: RPSI07_2142; dihydropyrimidine dehydrogenase (NAD+) subunit PreA: RPSI07_2141.
2) 5,6-Dihydrouracil <=> 3-Ureidopropionate. 5,6-Dihydrouracil + H2O <=> 3-Ureidopropionate (R02269, EC 3.5.2.2). Catalysed by dihydropyrimidinase: dht (RPSI07_2139).
3) 3-Ureidopropionate <=> beta-Alanine. 3-Ureidopropionate + H2O <=> beta-Alanine + CO2 + Ammonia (R00905, EC 3.5.1.6). Catalysed by beta-ureidopropionase / N-carbamoyl-L-amino-acid hydrolase: RPSI07_2143.
4) New starting compound: Thymine <=> (R)-5,6-Dihydrothymine. (R)-5,6-Dihydrothymine + NAD+ <=> Thymine + NADH + H+ (R11026, EC 1.3.1.1). Catalysed by dihydropyrimidine dehydrogenase (NAD+) subunit PreT: RPSI07_2142; dihydropyrimidine dehydrogenase (NAD+) subunit PreA: RPSI07_2141.
5) (R)-5,6-Dihydrothymine <=> (R)-3-Ureidoisobutyrate. (R)-5,6-Dihydrothymine + H2O <=> (R)-3-Ureidoisobutyrate (R03055, EC 3.5.2.2). Catalysed by dihydropyrimidinase: dht.
6) (R)-3-Ureidoisobutyrate <=> (R)-3-Amino-2-methylpropanoate. (R)-3-Ureidoisobutyrate + H2O <=> (R)-3-Amino-2-methylpropanoate + CO2 + Ammonia (R04666, EC 3.5.1.6). Catalysed by beta-ureidopropionase / N-carbamoyl-L-amino-acid hydrolase: RPSI07_2143.

## Reaction sequence 25
1) Acetyl-CoA + Oxaloacetate <=> Citrate. Reaction R00351 (gltA, prpC), as in step 1 of reaction sequence 4.
2) Citrate <=> cis-Aconitate. Reaction R01325 (acnA), as in step 2 of reaction sequence 4.
3) cis-Aconitate <=> Isocitrate. Reaction R01900 (acnA), as in step 2 of reaction sequence 4.
4) Isocitrate <=> Glyoxylate. Isocitrate <=> Succinate + Glyoxylate (R00479, EC 4.1.3.1). Catalysed by isocitrate/methylisocitrate lyase: aceA.
5) Acetyl-CoA + Glyoxylate <=> (S)-Malate. (S)-Malate + CoA <=> Acetyl-CoA + H2O + Glyoxylate (R00472, EC 2.3.3.9). Catalysed by malate synthase: aceB (RPSI07_2003).
6) (S)-Malate <=> Oxaloacetate. Reaction R00342 (mdh), as in step 10 of reaction sequence 4.

## Reaction sequence 26
1) Xanthine <=> Urate. Xanthine + NAD+ + H2O <=> Urate + NADH + H+ (R02103, EC 1.17.1.4). Catalysed by xanthine dehydrogenase small subunit: xdhA (RPSI07_1334); xanthine dehydrogenase large subunit: xdhB (RPSI07_1333).
2) Urate <=> 5-Hydroxyisourate. Urate + NADH + H+ + Oxygen <=> 5-Hydroxyisourate + NAD+ + H2O (R09514, EC 1.14.13.113). Catalysed by FAD-dependent urate hydroxylase: RPSI07_1512.
3) 5-Hydroxyisourate <=> 5-Hydroxy-2-oxo-4-ureido-2,5-dihydro-1H-imidazole-5-carboxylate. 5-Hydroxyisourate + H2O <=> 5-Hydroxy-2-oxo-4-ureido-2,5-dihydro-1H-imidazole-5-carboxylate (R06601, EC 3.5.2.17). Catalysed by 5-hydroxyisourate hydrolase: RPSI07_1317.
4) 5-Hydroxy-2-oxo-4-ureido-2,5-dihydro-1H-imidazole-5-carboxylate <=> (S)-Allantoin. 5-Hydroxy-2-oxo-4-ureido-2,5-dihydro-1H-imidazole-5-carboxylate <=> (S)-Allantoin + CO2 (R06604, EC 4.1.1.97). Catalysed by 2-oxo-4-hydroxy-4-carboxy-5-ureidoimidazoline decarboxylase: RPSI07_1312.
5) (S)-Allantoin <=> Allantoate. (S)-Allantoin + H2O <=> Allantoate (R02425, EC 3.5.2.5). Catalysed by allantoinase: putative Polysaccharide deacetylase (RPSI07_1313).
6) Allantoate <=> Urea. Allantoate + H2O <=> (S)-Ureidoglycolate + Urea (R02422, EC 3.5.3.4). Catalysed by allantoicase: alc (RPSI07_0172).

## Reaction sequence 27
1) UDP <=> dUDP. Reaction R02018 (nrdA, nrdB), as in step 7 of reaction sequence 15.
2) dUDP <=> dUTP. Reaction R02331 (ndk), as in step 8 of reaction sequence 15.
3) dUTP <=> dUMP. dUTP + H2O <=> dUMP + Diphosphate (R02100, EC 3.6.1.23). Catalysed by dUTP diphosphatase: dut (RPSI07_1011).
4) dUMP <=> dTMP. dUMP + 5,10-Methylenetetrahydrofolate <=> Dihydrofolate + dTMP (R02101, EC 2.1.1.45). Catalysed by thymidylate synthase: thyA (RPSI07_2436).
5) dTMP <=> dTDP. ATP + dTMP <=> ADP + dTDP (R02094, EC 2.7.4.9). Catalysed by dTMP kinase: tmk (RPSI07_1823).
6) dTDP <=> dTTP. ATP + dTDP <=> ADP + dTTP (R02093, EC 2.7.4.6). Catalysed by nucleoside-diphosphate kinase: ndk.

## Reaction sequence 28 (genes listed for only part of it)
1) AMP <=> IMP. Reaction R00181. No gene is listed for this step.
2) IMP <=> Inosine. IMP + H2O <=> Inosine + Orthophosphate (R01126, EC 3.1.3.5). Catalysed by 5'/3'-nucleotidase: surE (RPSI07_2173).
3) From the substrate of step 1: AMP <=> Adenosine. AMP + H2O <=> Adenosine + Orthophosphate (R00183, EC 3.1.3.5). Catalysed by 5'/3'-nucleotidase: surE.
4) Adenosine <=> Inosine. Adenosine + H2O <=> Inosine + Ammonia (R01560, EC 3.5.4.4). Catalysed by adenosine deaminase: RPSI07_2955; purine-nucleoside/S-methyl-5'-thioadenosine phosphorylase / adenosine deaminase: RPSI07_1722.
5) Inosine <=> Hypoxanthine. Inosine + Orthophosphate <=> Hypoxanthine + alpha-D-Ribose 1-phosphate (R01863, EC 2.4.2.1). Catalysed by purine-nucleoside/S-methyl-5'-thioadenosine phosphorylase / adenosine deaminase: RPSI07_1722; purine/pyrimidine-nucleoside phosphorylase: RPSI07_0915.
6) Hypoxanthine <=> Xanthine. Hypoxanthine + NAD+ + H2O <=> Xanthine + NADH + H+ (R01768, EC 1.17.1.4). Catalysed by xanthine dehydrogenase small subunit: xdhA; xanthine dehydrogenase large subunit: xdhB.
7) Xanthine <=> Urate. Reaction R02103 (xdhA, xdhB), as in step 1 of reaction sequence 26.

## Reaction sequence 29
1) IMP <=> Xanthosine 5'-phosphate. IMP + NAD+ + H2O <=> Xanthosine 5'-phosphate + NADH + H+ (R01130, EC 1.1.1.205). Catalysed by IMP dehydrogenase: guaB (RPSI07_1932).
2) Xanthosine 5'-phosphate <=> GMP. ATP + Xanthosine 5'-phosphate + Ammonia <=> AMP + Diphosphate + GMP (R01230, EC 6.3.5.2). Catalysed by GMP synthase (glutamine-hydrolysing): guaA (RPSI07_1930), RPSI07_2219. Alternatively: ATP + Xanthosine 5'-phosphate + L-Glutamine + H2O <=> AMP + Diphosphate + GMP + L-Glutamate (R01231, EC 6.3.5.2). Catalysed by GMP synthase (glutamine-hydrolysing): guaA, RPSI07_2219.
3) GMP <=> GDP. ATP + GMP <=> ADP + GDP (R00332, EC 2.7.4.8). Catalysed by guanylate kinase: gmk (RPSI07_1269).
4) GDP <=> GTP. ATP + GDP <=> ADP + GTP (R00330, EC 2.7.4.6). Catalysed by nucleoside-diphosphate kinase: ndk.

## Reaction sequence 30
1) UMP <=> UDP. ATP + UMP <=> ADP + UDP (R00158, EC 2.7.4.22). Catalysed by uridylate kinase: pyrH (RPSI07_1956).
2) UDP <=> UTP. ATP + UDP <=> ADP + UTP (R00156, EC 2.7.4.6). Catalysed by nucleoside-diphosphate kinase: ndk.
3) UTP <=> CTP. ATP + UTP + Ammonia <=> ADP + Orthophosphate + CTP (R00571, EC 6.3.4.2). Catalysed by CTP synthase: pyrG (RPSI07_2250). Alternatively: ATP + UTP + L-Glutamine + H2O <=> ADP + Orthophosphate + CTP + L-Glutamate (R00573, EC 6.3.4.2). Catalysed by CTP synthase: pyrG.
4) CTP <=> CDP. ATP + CDP <=> ADP + CTP (R00570, EC 2.7.4.6). Catalysed by nucleoside-diphosphate kinase: ndk.

## Reaction sequence 31
1) L-Tyrosine <=> 3-(4-Hydroxyphenyl)pyruvate. L-Tyrosine + 2-Oxoglutarate <=> 3-(4-Hydroxyphenyl)pyruvate + L-Glutamate (R00734, EC 2.6.1.1, 2.6.1.57, 2.6.1.9). Catalysed by aspartate aminotransferase: aatA (RPSI07_mp0635), aatA (RPSI07_mp1261); histidinol-phosphate aminotransferase: hisC; aromatic-amino-acid transaminase: aspC (RPSI07_2385).
2) 3-(4-Hydroxyphenyl)pyruvate <=> Homogentisate. 3-(4-Hydroxyphenyl)pyruvate + Oxygen <=> Homogentisate + CO2 (R02521, EC 1.13.11.27). Catalysed by 4-hydroxyphenylpyruvate dioxygenase: hpd (RPSI07_0384), RPSI07_0406, RPSI07_1325.
3) Homogentisate <=> 4-Maleylacetoacetate. Homogentisate + Oxygen <=> 4-Maleylacetoacetate (R02519, EC 1.13.11.5). Catalysed by homogentisate 1,2-dioxygenase: hmgA (RPSI07_mp0594).
4) 4-Maleylacetoacetate <=> 4-Fumarylacetoacetate (R03181, EC 5.2.1.2). Catalysed by maleylacetoacetate isomerase: RPSI07_2306, RPSI07_3023.
5) 4-Fumarylacetoacetate <=> Acetoacetate + Fumarate. Acetoacetate + Fumarate <=> 4-Fumarylacetoacetate + H2O (R01364, EC 3.7.1.2). Catalysed by fumarylacetoacetase: fahA (RPSI07_mp0593); fumarylacetoacetate (FAA) hydrolase: RPSI07_3111.

## Reaction sequence 32
1) L-Valine <=> 3-Methyl-2-oxobutanoic acid. Reaction R01214 (ilvE), as in step 5 of reaction sequence 5.
2) 3-Methyl-2-oxobutanoic acid <=> 2-Dehydropantoate. 5,10-Methylenetetrahydrofolate + 3-Methyl-2-oxobutanoic acid + H2O <=> Tetrahydrofolate + 2-Dehydropantoate (R01226, EC 2.1.2.11). Catalysed by 3-methyl-2-oxobutanoate hydroxymethyltransferase: panB (RPSI07_0887).
3) 2-Dehydropantoate <=> (R)-Pantoate. (R)-Pantoate + NADP+ <=> 2-Dehydropantoate + NADPH + H+ (R02472, EC 1.1.1.169). Catalysed by 2-dehydropantoate 2-reductase: RPSI07_0080, panE (RPSI07_3206), RPSI07_mp1278.
4) New starting compound: L-Aspartate <=> beta-Alanine. L-Aspartate <=> beta-Alanine + CO2 (R00489, EC 4.1.1.11). Catalysed by aspartate 1-decarboxylase: panD (RPSI07_0780).
5) (R)-Pantoate + beta-Alanine <=> Pantothenate. ATP + (R)-Pantoate + beta-Alanine <=> AMP + Diphosphate + Pantothenate (R02473, EC 6.3.2.1). Catalysed by pantoate--beta-alanine ligase: panC (RPSI07_1081).

## Reaction sequence 33
1) D-Fructose 6-phosphate + D-Glyceraldehyde 3-phosphate <=> D-Erythrose 4-phosphate + D-Xylulose 5-phosphate (R01067, EC 2.2.1.1). Catalysed by transketolase: tktA (RPSI07_0759).
2) D-Erythrose 4-phosphate + D-Fructose 6-phosphate <=> Sedoheptulose 7-phosphate + D-Glyceraldehyde 3-phosphate. Sedoheptulose 7-phosphate + D-Glyceraldehyde 3-phosphate <=> D-Erythrose 4-phosphate + D-Fructose 6-phosphate (R08575, EC 2.2.1.2). Catalysed by transaldolase: tal (RPSI07_2146).
3) Sedoheptulose 7-phosphate + D-Glyceraldehyde 3-phosphate <=> D-Ribose 5-phosphate + D-Xylulose 5-phosphate (R01641, EC 2.2.1.1). Catalysed by transketolase: tktA.
4) D-Xylulose 5-phosphate <=> D-Ribulose 5-phosphate. D-Ribulose 5-phosphate <=> D-Xylulose 5-phosphate (R01529, EC 5.1.3.1). Catalysed by ribulose-phosphate 3-epimerase: rpe (RPSI07_0625).
5) D-Ribulose 5-phosphate <=> D-Ribose 5-phosphate. D-Ribose 5-phosphate <=> D-Ribulose 5-phosphate (R01056, EC 5.3.1.6). Catalysed by ribose 5-phosphate isomerase A: rpiA (RPSI07_2145).

## Reaction sequence 34
1) Pantothenate <=> D-4'-Phosphopantothenate. ATP + Pantothenate <=> ADP + D-4'-Phosphopantothenate (R03018, EC 2.7.1.33). Catalysed by type III pantothenate kinase: coaX (RPSI07_3099).
2) D-4'-Phosphopantothenate <=> (R)-4'-Phosphopantothenoyl-L-cysteine. CTP + D-4'-Phosphopantothenate + L-Cysteine <=> CMP + Diphosphate + (R)-4'-Phosphopantothenoyl-L-cysteine (R04231, EC 6.3.2.5). Catalysed by phosphopantothenoylcysteine decarboxylase / phosphopantothenate---cysteine ligase: coaBC (RPSI07_1013).
3) (R)-4'-Phosphopantothenoyl-L-cysteine <=> Pantetheine 4'-phosphate. (R)-4'-Phosphopantothenoyl-L-cysteine <=> Pantetheine 4'-phosphate + CO2 (R03269, EC 4.1.1.36). Catalysed by phosphopantothenoylcysteine decarboxylase / phosphopantothenate---cysteine ligase: coaBC.
4) Pantetheine 4'-phosphate <=> Dephospho-CoA. ATP + Pantetheine 4'-phosphate <=> Diphosphate + Dephospho-CoA (R03035, EC 2.7.7.3). Catalysed by pantetheine-phosphate adenylyltransferase: coaD (RPSI07_3017).
5) Dephospho-CoA <=> CoA. ATP + Dephospho-CoA <=> ADP + CoA (R00130, EC 2.7.1.24). Catalysed by dephospho-CoA kinase: coaE (RPSI07_0679).

## Reaction sequence 35
1) Pimeloyl-[acyl-carrier protein] <=> 8-Amino-7-oxononanoate. Pimeloyl-[acyl-carrier protein] + L-Alanine <=> 8-Amino-7-oxononanoate + Acyl-carrier protein + CO2 (R10124, EC 2.3.1.47). Catalysed by 8-amino-7-oxononanoate synthase: bioF (RPSI07_1880).
2) New starting compound: Pimeloyl-CoA <=> 8-Amino-7-oxononanoate. Pimeloyl-CoA + L-Alanine <=> 8-Amino-7-oxononanoate + CoA + CO2 (R03210, EC 2.3.1.47). Catalysed by 8-amino-7-oxononanoate synthase: bioF.
3) 8-Amino-7-oxononanoate <=> 7,8-Diaminononanoate. S-Adenosyl-L-methionine + 8-Amino-7-oxononanoate <=> S-Adenosyl-4-methylthio-2-oxobutanoate + 7,8-Diaminononanoate (R03231, EC 2.6.1.62). Catalysed by adenosylmethionine---8-amino-7-oxononanoate aminotransferase: bioA (RPSI07_1881).
4) 7,8-Diaminononanoate <=> Dethiobiotin. ATP + 7,8-Diaminononanoate + CO2 <=> ADP + Orthophosphate + Dethiobiotin (R03182, EC 6.3.3.3). Catalysed by dethiobiotin synthetase: bioD (RPSI07_1879).
5) Dethiobiotin <=> Biotin. Dethiobiotin + Sulfur donor + 2 S-Adenosyl-L-methionine + 2 e- + 2 H+ <=> Biotin + 2 L-Methionine + 2 5'-Deoxyadenosine (R01078, EC 2.8.1.6). Catalysed by biotin synthase: bioB (RPSI07_3148).

## Reaction sequence 36
1) D-Galactonate <=> 2-Dehydro-3-deoxy-D-galactonate. D-Galactonate <=> 2-Dehydro-3-deoxy-D-galactonate + H2O (R03033, EC 4.2.1.6). Catalysed by galactonate dehydratase: dgoD (RPSI07_0758).
2) 2-Dehydro-3-deoxy-D-galactonate <=> 2-Dehydro-3-deoxy-6-phospho-D-galactonate. ATP + 2-Dehydro-3-deoxy-D-galactonate <=> ADP + 2-Dehydro-3-deoxy-6-phospho-D-galactonate (R03387, EC 2.7.1.58). Catalysed by 2-dehydro-3-deoxygalactonokinase: RPSI07_0750.
3) 2-Dehydro-3-deoxy-6-phospho-D-galactonate <=> D-Glyceraldehyde 3-phosphate. 2-Dehydro-3-deoxy-6-phospho-D-galactonate <=> Pyruvate + D-Glyceraldehyde 3-phosphate (R01064, EC 4.1.2.21). Catalysed by 2-dehydro-3-deoxyphosphogalactonate aldolase: dgoA (RPSI07_0757).
4) D-Glyceraldehyde 3-phosphate <=> 3-Phospho-D-glyceroyl phosphate. Reaction R01061 (gapA), as in step 5 of reaction sequence 14.
5) 3-Phospho-D-glyceroyl phosphate <=> 3-Phospho-D-glycerate. Reaction R01512 (pgk), as in step 4 of reaction sequence 14.

## Reaction sequence 37
1) GTP <=> (8S)-3',8-Cyclo-7,8-dihydroguanosine 5'-triphosphate. GTP + S-Adenosyl-L-methionine + Reduced acceptor <=> (8S)-3',8-Cyclo-7,8-dihydroguanosine 5'-triphosphate + 5'-Deoxyadenosine + L-Methionine + Acceptor (R09394, EC 4.1.99.22). Catalysed by GTP 3',8-cyclase: moaA (RPSI07_2355), moaA (RPSI07_2639).
2) (8S)-3',8-Cyclo-7,8-dihydroguanosine 5'-triphosphate <=> Precursor Z. (8S)-3',8-Cyclo-7,8-dihydroguanosine 5'-triphosphate + H2O <=> Precursor Z + Diphosphate (R11372, EC 4.6.1.17). Catalysed by cyclic pyranopterin monophosphate synthase: moaC (RPSI07_2794).
3) Precursor Z <=> Molybdopterin. Precursor Z + 2 Thiocarboxy-[sulfur-carrier protein] <=> Molybdopterin + 2 Sulfur-carrier protein (R09395, EC 2.8.1.12). Catalysed by molybdopterin synthase catalytic subunit: moaE (RPSI07_2035).
4) Molybdopterin <=> Adenylated molybdopterin. ATP + Molybdopterin <=> Diphosphate + Adenylated molybdopterin (R09726, EC 2.7.7.75). Catalysed by molybdopterin adenylyltransferase: mogA (RPSI07_2440).
5) Adenylated molybdopterin <=> Molybdoenzyme molybdenum cofactor. Adenylated molybdopterin + Molybdate <=> Molybdoenzyme molybdenum cofactor + AMP + H2O (R09735, EC 2.10.1.1). Catalysed by molybdopterin molybdotransferase: moeA (RPSI07_2037), moeA (RPSI07_2357).

## Reaction sequence 38
1) IMP <=> N6-(1,2-Dicarboxyethyl)-AMP. GTP + IMP + L-Aspartate <=> GDP + Orthophosphate + N6-(1,2-Dicarboxyethyl)-AMP (R01135, EC 6.3.4.4). Catalysed by adenylosuccinate synthase: purA (RPSI07_2151).
2) N6-(1,2-Dicarboxyethyl)-AMP <=> AMP. N6-(1,2-Dicarboxyethyl)-AMP <=> Fumarate + AMP (R01083, EC 4.3.2.2). Catalysed by adenylosuccinate lyase: purB.
3) AMP <=> ADP. ATP + AMP <=> 2 ADP (R00127, EC 2.7.4.3). Catalysed by adenylate kinase: adk (RPSI07_0931).
4) ADP <=> ATP. ATP + NDP <=> ADP + Nucleoside triphosphate (R00331, EC 2.7.4.6). Catalysed by nucleoside-diphosphate kinase: ndk.

## Reaction sequence 39
1) L-Arginine <=> Agmatine. L-Arginine <=> Agmatine + CO2 (R00566, EC 4.1.1.19). Catalysed by arginine decarboxylase: adi (RPSI07_1103).
2) Agmatine <=> Putrescine. Agmatine + H2O <=> Putrescine + Urea (R01157, EC 3.5.3.11). Catalysed by agmatinase: RPSI07_mp1681.
3) New starting compound: S-Adenosyl-L-methionine <=> S-Adenosylmethioninamine. S-Adenosyl-L-methionine + H+ <=> S-Adenosylmethioninamine + CO2 (R00178, EC 4.1.1.50). Catalysed by S-adenosylmethionine decarboxylase: RPSI07_mp1328.
4) S-Adenosylmethioninamine + Putrescine <=> Spermidine. S-Adenosylmethioninamine + Putrescine <=> 5'-Methylthioadenosine + Spermidine (R01920, EC 2.5.1.16). Catalysed by spermidine synthase: speE (RPSI07_mp1342).

## Reaction sequence 40
1) D-Ribulose 5-phosphate <=> D-Arabinose 5-phosphate. D-Arabinose 5-phosphate <=> D-Ribulose 5-phosphate (R01530, EC 5.3.1.13). Catalysed by arabinose-5-phosphate isomerase: kdsD (RPSI07_2993).
2) D-Arabinose 5-phosphate <=> 3-Deoxy-D-manno-octulosonate 8-phosphate. 3-Deoxy-D-manno-octulosonate 8-phosphate + Orthophosphate <=> Phosphoenolpyruvate + D-Arabinose 5-phosphate + H2O (R03254, EC 2.5.1.55). Catalysed by 2-dehydro-3-deoxyphosphooctonate aldolase (KDO 8-P synthase): kdsA (RPSI07_2249).
3) 3-Deoxy-D-manno-octulosonate 8-phosphate <=> 3-Deoxy-D-manno-octulosonate. 3-Deoxy-D-manno-octulosonate 8-phosphate + H2O <=> 3-Deoxy-D-manno-octulosonate + Orthophosphate (R03350, EC 3.1.3.45). Catalysed by 3-deoxy-D-manno-octulosonate 8-phosphate phosphatase (KDO 8-P phosphatase): kdsC (RPSI07_2994).

The pathway described above: Metabolic pathways - Ralstonia solanacearum PSI07
KEGG pathway rsl01100
